Path2Models BMID000000141703: Porphyrin and chlorophyll metabolism
Organism: Rickettsia prowazekii str. Katsinyian
11 reactions and 11 genes.
The model assigns no subsystems; reactions are grouped by the KEGG pathway of their KEGG reaction, so a group may be only a fragment of its pathway. Arrows are two-way because the pipeline did not curate directions.

1. succinyl-CoA:glycine C-succinyltransferase (decarboxylating), EC 2.3.1.37
   H(+) + glycine + succinyl-CoA(5-) ⇌ CoA + CO(2) + 5-aminolevulinate  (intracellular)
   Genes: M9Y_04080

2. 5-aminolevulinate hydro-lyase (adding 5-aminolevulinate and cyclizing; porphobilinogen-forming), EC 4.2.1.24
   H(+) + 2 H2O + porphobilinogen(1-) ⇌ 2 5-aminolevulinate  (intracellular)
   Genes: M9Y_02595

3. coproporphyrinogen-III:S-adenosyl-L-methionine oxidoreductase(decarboxylating), EC 1.3.99.22
   2 CO(2) + 2 5'-deoxyadenosine + protoporphyrinogen(2-) + 2 L-methionine zwitterion ⇌ 2 S-adenosyl-L-methionine + coproporphyrinogen III(4-)  (intracellular)
   Genes: M9Y_00845 or M9Y_04280

4. Coproporphyrinogen:oxygen oxidoreductase(decarboxylating), EC 1.3.3.3
   2 H(+) + dioxygen + coproporphyrinogen III(4-) ⇌ 2 CO(2) + 2 H2O + protoporphyrinogen(2-)  (intracellular)
   Genes: M9Y_04280 or M9Y_00845

5. Uroporphyrinogen-III carboxy-lyase, EC 4.1.1.37
   4 H(+) + uroporphyrinogen III(8-) ⇌ 4 CO(2) + coproporphyrinogen III(4-)  (intracellular)
   Genes: M9Y_04295

6. Uroporphyrinogen I carboxy-lyase, EC 4.1.1.37
   4 H(+) + uroporphyrinogen I ⇌ 4 CO(2) + coproporphyrinogen I  (intracellular)
   Genes: M9Y_04295

7. protoheme IX farnesyltransferase, EC 2.5.1.-
   H2O + heme b + Farnesyl diphosphate ⇌ diphosphate(3-) + ferroheme o  (intracellular)
   Genes: M9Y_01690

8. R07412
   ferroheme o ⇌ heme a  (intracellular)
   Genes: M9Y_01255

9. L-glutamate:tRNA(Glu) ligase (AMP-forming), EC 6.1.1.17, 6.1.1.24
   ATP + L-glutamate + tRNA(Glu) ⇌ diphosphate(3-) + AMP + L-glutamyl-tRNA(Glu)  (intracellular)
   Genes: M9Y_01590 or M9Y_03000

10. protoheme ferro-lyase (protoporphyrin-forming), EC 4.99.1.1
   2 H(+) + heme b ⇌ Fe(2+) + Protoporphyrin  (intracellular)
   Genes: M9Y_04290

11. porphobilinogen:(4-[2-carboxyethyl]-3-[carboxymethyl]pyrrol-2-yl)methyltransferase (hydrolysing), EC 2.5.1.61, 4.2.1.24, 4.3.1.8
   H2O + 4 porphobilinogen(1-) ⇌ 4 NH4(+) + preuroporphyrinogen(8-)  (intracellular)
   Genes: M9Y_02270

Genes: M9Y_04080, M9Y_00845, M9Y_04280, M9Y_01690, M9Y_04290, M9Y_04295, M9Y_02270, M9Y_02595, M9Y_01590, M9Y_03000, M9Y_01255